azospira_genomic (mishakula-group/community_sampling): 6-hydroxymethyl-dihydropterin diphosphate biosynthesis I
Organism: an organism or community that the file does not name
6 reactions and 2 genes.
The model file names no subsystems; reactions are grouped by the subsystem or pathway that their identifiers have in BiGG, VMH, KEGG or MetaCyc, so a group may be only a fragment of its pathway.

1. 2-amino-4-hydroxy-6-(D-erythro-1,2,3-trihydroxypropyl)-7,8-dihydropteridine glycolaldehyde-lyase (oryzae_rxn02504_oryzae_c0_oryzae_c), EC 4.1.2.25
   Dihydroneopterin0 [oryzae_c] + 0.01 oryzae_rxn02504_oryzae_c0_oryzae_c upper bound [fraction_reaction] => Glycolaldehyde0 [oryzae_c] + 6-hydroxymethyl dihydropterin0 [oryzae_c]
   MetaNetX MNXR97415

2. GTP 7,8-8,9-dihydrolase (oryzae_GTPCI_oryzae_c), EC 3.5.4.16
   H2O0 [oryzae_c] + GTP0 [oryzae_c] + 0.01 oryzae_GTPCI_oryzae_c upper bound [fraction_reaction] => 2 H+0 [oryzae_c] + Formate0 [oryzae_c] + 7,8-Dihydroneopterin 3'-triphosphate0 [oryzae_c]
   Genes: oryzae_NC_016616_1_254857_255636 or oryzae_NC_016616_1_3776420_3777190
   KEGG R00424; MetaNetX MNXR100453

3. formamidopyrimidine nucleoside triphosphate amidohydrolase (oryzae_rxn03419_oryzae_c0_oryzae_c), EC 3.5.4.16
   H2O0 [oryzae_c] + Formamidopyrimidine nucleoside triphosphate0 [oryzae_c] + 0.01 oryzae_rxn03419_oryzae_c0_oryzae_c upper bound [fraction_reaction] <=> H+0 [oryzae_c] + Formate0 [oryzae_c] + 2,5-Diaminopyrimidine nucleoside triphosphate0 [oryzae_c] + 0.01 oryzae_rxn03419_oryzae_c0_oryzae_c lower bound [fraction_reaction]
   Genes: oryzae_NC_016616_1_254857_255636 or oryzae_NC_016616_1_3776420_3777190
   MetaNetX MNXR105382

4. 2,5-Diaminopyrimidine nucleoside triphosphate mutase (oryzae_r0777_oryzae_c), EC 3.5.4.16
   2,5-Diaminopyrimidine nucleoside triphosphate0 [oryzae_c] + 0.01 oryzae_r0777_oryzae_c upper bound [fraction_reaction] <=> 2,5-Diamino-6-(5'-triphosphoryl-3',4'-trihydroxy-2'-oxopentyl)- amino-4-oxopyrimidine0 [oryzae_c] + 0.01 oryzae_r0777_oryzae_c lower bound [fraction_reaction]
   Genes: oryzae_NC_016616_1_254857_255636 or oryzae_NC_016616_1_3776420_3777190
   KEGG R05048; MetaNetX MNXR105383

5. 2-Amino-4-hydroxy-6-(erythro-1,2,3-trihydroxypropyl) dihydropteridine triphosphate hydrolase (oryzae_r0708_oryzae_c), EC 3.5.4.16
   2,5-Diamino-6-(5'-triphosphoryl-3',4'-trihydroxy-2'-oxopentyl)- amino-4-oxopyrimidine0 [oryzae_c] + 0.01 oryzae_r0708_oryzae_c lower bound [fraction_reaction] => H2O0 [oryzae_c] + 7,8-Dihydroneopterin 3'-triphosphate0 [oryzae_c]
   Genes: oryzae_NC_016616_1_254857_255636 or oryzae_NC_016616_1_3776420_3777190
   KEGG R04639; MetaNetX MNXR105370

6. GTP 8,9-hydrolase (oryzae_rxn00302_oryzae_c0_oryzae_c), EC 3.5.4.16
   H2O0 [oryzae_c] + GTP0 [oryzae_c] + 0.01 oryzae_rxn00302_oryzae_c0_oryzae_c upper bound [fraction_reaction] => H+0 [oryzae_c] + Formamidopyrimidine nucleoside triphosphate0 [oryzae_c]
   Genes: oryzae_NC_016616_1_254857_255636 or oryzae_NC_016616_1_3776420_3777190
   MetaNetX MNXR105308

Genes: oryzae_NC_016616_1_254857_255636, oryzae_NC_016616_1_3776420_3777190